One subsystem of Listeria_monocytogenes_4b_F2365 (opencobra/cobratoolbox), a genome-scale metabolic model of Listeria monocytogenes ATCC 19115: 9 reactions and 24 genes.

1. ATP synthase (four protons for one ATP)
   phosphate [cytosol] + ADP [cytosol] + 4 H+ [extracellular space] -> H2O [cytosol] + 3 H+ [cytosol] + ATP [cytosol]
   Genes: (265669.14.peg.2496 or 265669.14.peg.104) and 265669.14.peg.2494 and 265669.14.peg.2495 and (265669.14.peg.108 or 265669.14.peg.2491) and (265669.14.peg.107 or 265669.14.peg.2492) and (265669.14.peg.106 or 265669.14.peg.2493) and 265669.14.peg.2497 and 265669.14.peg.2490

2. cytochrome oxidase bd (ubiquinol-8: 2 protons)
   2 H+ [cytosol] + 0.5 O2 [cytosol] + Ubiquinol-8 [cytosol] -> H2O [cytosol] + 2 H+ [extracellular space] + Ubiquinone-8 [cytosol]
   Genes: (265669.14.peg.2686 and 265669.14.peg.2685) or ((265669.14.peg.1135 or 265669.14.peg.2683) and (265669.14.peg.2684 or 265669.14.peg.1134))

3. menauinol oxidase (7:2 protons)
   4 H+ [cytosol] + 0.5 O2 [cytosol] + Menaquinol 7 [cytosol] -> H2O [cytosol] + 4 H+ [extracellular space] + Menaquinone 7 [cytosol]
   Genes: 265669.14.peg.20 and 265669.14.peg.17 and 265669.14.peg.19 and 265669.14.peg.18

4. Ferricytochrome-c:Fe2+ oxidoreductase
   Fe2+ + Ferricytochrome c -> Fe3+ + Ferrocytochrome C  (cytosol)

5. hydrogenase (ubiquinone-8: 2 protons)
   2 H+ [cytosol] + Ubiquinone-8 [cytosol] + Hydrogen [cytosol] -> 2 H+ [extracellular space] + Ubiquinol-8 [cytosol]
   Genes: 265669.14.peg.2686

6. NADH dehydrogenase (ubiquinone-8 )
   H+ + NADH + Ubiquinone-8 -> NAD+ + Ubiquinol-8  (cytosol)
   Genes: 265669.14.peg.2354 or 265669.14.peg.120

7. NADH dehydrogenase (demethylmenaquinone-8 & 0 protons)
   H+ + NADH + 2-Demethylmenaquinone 8 -> NAD+ + 2-Demethylmenaquinol 8  (cytosol)
   Genes: 265669.14.peg.2354 or 265669.14.peg.120

8. cytochrome oxidase bd (menaquinol-8: 2 protons)
   2 H+ [cytosol] + 0.5 O2 [cytosol] + Menaquinol 8 [cytosol] -> H2O [cytosol] + 2 H+ [extracellular space] + Menaquinone 8 [cytosol]
   Genes: 265669.14.peg.2686 or 265669.14.peg.2685

9. NADH dehydrogenase (menaquinone-8 & 0 protons)
   H+ + NADH + Menaquinone 8 -> NAD+ + Menaquinol 8  (cytosol)
   Genes: 265669.14.peg.2354 or 265669.14.peg.120

Subsystem: Energy metabolism